Lactobacillus crispatus strain UMNLC20 (Tjmoutinho/Lactobacillus): Amino sugar and nucleotide sugar metabolism
Organism: Lactobacillus crispatus
13 reactions and 10 genes.
The model file names no subsystems; reactions are grouped by the subsystem or pathway that their identifiers have in BiGG, VMH, KEGG or MetaCyc, so a group may be only a fragment of its pathway.

1. CDP-3,6-dideoxy-D-glucose 2-epimerase, EC 5.1.3.10
   CDPparatose <=> CDPtyvelose  (cytosol)
   Genes: 47770__SBML_DOTTSBML_DOT__peg_._1101

2. N-Acetyl-D-glucosamine-6-phosphate amidohydrolase, EC 3.5.1.25
   H2O + N-Acetyl-D-glucosamine 6-phosphate <=> Acetate + D-Glucosamine phosphate  (cytosol)
   Genes: 47770__SBML_DOTTSBML_DOT__peg_._1302

3. D-glucosamine-6-phosphate aminohydrolase (ketol isomerizing), EC 3.5.99.6
   H2O + D-Glucosamine phosphate => NH3 + D-fructose-6-phosphate  (cytosol)
   Genes: 47770__SBML_DOTTSBML_DOT__peg_._1293

4. D-Glucosamine 1-phosphate 1,6-phosphomutase, EC 5.4.2.10
   D-Glucosamine1-phosphate <=> D-Glucosamine phosphate  (cytosol)
   Genes: 47770__SBML_DOTTSBML_DOT__peg_._804

5. UTP:alpha-D-xylose-1-phosphate uridylyltransferase, EC 2.7.7.11
   UTP + alpha-D-Xylose 1-phosphate <=> PPi + H+ + UDP-xylose  (cytosol)
   Genes: 47770__SBML_DOTTSBML_DOT__peg_._455

6. UDP-N-acetylmuramate:NADP+ oxidoreductase, EC 1.1.1.158, 1.3.1.98
   NADP + UDP-MurNAc <=> NADPH + H+ + UDP-N-acetylglucosamine enolpyruvate  (cytosol)
   Genes: 47770__SBML_DOTTSBML_DOT__peg_._797

7. Phosphoenolpyruvate:UDP-N-acetyl-D-glucosamine 1-carboxyvinyl-transferase, EC 2.5.1.7
   UDP-N-acetylglucosamine + Phosphoenolpyruvate <=> Phosphate + UDP-N-acetylglucosamine enolpyruvate  (cytosol)
   Genes: 47770__SBML_DOTTSBML_DOT__peg_._1224

8. Acetyl-CoA:D-glucosamine-1-phosphate N-acetyltransferase, EC 2.3.1.157
   Acetyl-CoA + D-Glucosamine1-phosphate => CoA + H+ + N-Acetyl-D-glucosamine1-phosphate  (cytosol)
   Genes: 47770__SBML_DOTTSBML_DOT__peg_._1214 and 47770__SBML_DOTTSBML_DOT__peg_._1214

9. UTP:N-acetyl-alpha-D-glucosamine-1-phosphate uridylyltransferase, EC 2.7.7.23
   UTP + N-Acetyl-D-glucosamine1-phosphate <=> PPi + UDP-N-acetylglucosamine  (cytosol)
   Genes: 47770__SBML_DOTTSBML_DOT__peg_._1214 and 47770__SBML_DOTTSBML_DOT__peg_._1214

10. UDP-N-acetyl-D-glucosamine 2-epimerase, EC 3.2.1.183, 5.1.3.14
   H2O + UDP-N-acetylglucosamine => UDP + N-Acetyl-D-mannosamine  (cytosol)
   Genes: 47770__SBML_DOTTSBML_DOT__peg_._1101

11. UDP-N-acetyl-D-glucosamine 4-epimerase, EC 5.1.3.2, 5.1.3.7
   UDP-N-acetylglucosamine <=> UDP-N-acetyl-D-galactosamine  (cytosol)
   Genes: 47770__SBML_DOTTSBML_DOT__peg_._1990

12. UDP-N-acetyl-D-glucosamine 2-epimerase, EC 5.1.3.14
   UDP-N-acetylglucosamine <=> UDP-N-acetyl-D-mannosamine  (cytosol)
   Genes: 47770__SBML_DOTTSBML_DOT__peg_._1101

13. ATP:D-galacturonate 1-phosphotransferase, EC 2.7.1.44
   ATP + D-Galacturonate <=> ADP + H+ + D-Galacturonate 1-phosphate  (cytosol)
   Genes: 47770__SBML_DOTTSBML_DOT__peg_._1780